1261636.0 (lanl/friendlyNets): Exchange and demand reactions
Organism: Anaerostipes sp. 494a
78 reactions.

Boundary reactions, extracellular space, both ways: Ornithine; L-methionine R-oxide; Pb; Salicin; L-Proline; Na+; Cd2+; GLUM; D-Fructose; L-Glutamate; H+; Ca2+; Cu2+; D-Mannitol; chromate; NH3; L-Arginine; hexanesulfonate; Maltose; Phosphate; L-Methionine; L-Histidine; Sucrose; Melibiose; ethanesulfonate; Dulcose; Taurine; Spermidine; D-Methionine; N-Acetyl-D-glucosamine; L-Alanine; L-Lysine; Ursin; LACT; Putrescine; XAN; Riboflavin; Sorbitol; D-Alanine; Molybdate; D-Mannose; Fe2+; Isethionate; butanesulfonate; Co2+; L-Methionine S-oxide; Hg2+; L-Cysteate; D-Glucose; MOPS; TRHL; Sulfoacetate; Mg; Sulfate; BIOT; methanesulfonate; Uracil; L-Glutamine; K+; Ciliatine; Cl-; H2O; fe3; O2; CO2.

Boundary reactions, cytosol, leaves the system: Biomass; glycogen(n-1); S-Adenosyl-4-methylthio-2-oxobutanoate.

Boundary reactions, extracellular space, enters the system: Thiamin; Mn2+; GSH; Zn2+; 8-Amino-7-oxononanoate; Heme; Dephospho-CoA; S-Adenosyl-L-methionine; 1,2-Diacyl-sn-glycerol dioctadecanoyl.

Boundary reactions, extracellular space, leaves the system: 7-8-Diaminononanoate.